Lactobacillus collinoides DSM 20515 = JCM 1123 (Tjmoutinho/Lactobacillus): Glyoxylate and dicarboxylate metabolism
Organism: Secundilactobacillus collinoides DSM 20515 = JCM 1123
10 reactions and 19 genes.
The model file names no subsystems; reactions are grouped by the subsystem or pathway that their identifiers have in BiGG, VMH, KEGG or MetaCyc, so a group may be only a fragment of its pathway.

1. (R)-Glycerate:NAD+ oxidoreductase, EC 1.1.1.60
   NAD + Glycerate <=> NADH + H+ + Tartronate semialdehyde  (cytosol)
   Genes: (1423733_._3_._peg_._4218 or 1423733_._3_._peg_._4219 or 1423733_._3_._peg_._661 or 1423733_._3_._peg_._662) or (1423733_._3_._peg_._4218 or 1423733_._3_._peg_._4219 or 1423733_._3_._peg_._661 or 1423733_._3_._peg_._662)

2. (R)-Glycerate:NADP+ oxidoreductase, EC 1.1.1.60
   NADP + Glycerate <=> NADPH + H+ + Tartronate semialdehyde  (cytosol)
   Genes: (1423733_._3_._peg_._4218 or 1423733_._3_._peg_._4219 or 1423733_._3_._peg_._661 or 1423733_._3_._peg_._662) or (1423733_._3_._peg_._4218 or 1423733_._3_._peg_._4219 or 1423733_._3_._peg_._661 or 1423733_._3_._peg_._662)

3. (R,R)-tartrate hydro-lyase (oxaloacetate-forming), EC 4.2.1.32
   Tartrate => H2O + Oxaloacetate  (cytosol)
   Genes: 1423733_._3_._peg_._748 or (1423733_._3_._peg_._749 or 1423733_._3_._peg_._750)

4. Oxalate:CoA ligase (AMP-forming), EC 6.2.1.8
   ATP + CoA + Oxalate <=> PPi + AMP + Oxalyl-CoA  (cytosol)
   Genes: 1423733_._3_._peg_._3992

5. glycine synthase, EC 1.4.4.2, 1.8.1.4, 2.1.2.10
   NAD + Glycine + Tetrahydrofolate <=> NADH + CO2 + NH3 + 5-10-Methylenetetrahydrofolate  (cytosol)
   Genes: 1423733_._3_._peg_._3901

6. 4-hydroxy-2-oxoglutarate glyoxylate-lyase (pyruvate-forming), EC 4.1.3.16, 4.1.3.42
   4-Hydroxy-2-oxoglutarate <=> Pyruvate + Glyoxalate  (cytosol)
   Genes: (1423733_._3_._peg_._2227 and 1423733_._3_._peg_._2227) or 1423733_._3_._peg_._2227

7. Glycolate:NADP+ oxidoreductase, EC 1.1.1.26, 1.1.1.79
   NADP + Glycolate <=> NADPH + Glyoxalate + H+  (cytosol)
   Genes: (1423733_._3_._peg_._3030 or 1423733_._3_._peg_._3032 or 1423733_._3_._peg_._3497 or 1423733_._3_._peg_._3498) and (1423733_._3_._peg_._3030 or 1423733_._3_._peg_._3032 or 1423733_._3_._peg_._3497 or 1423733_._3_._peg_._3498)

8. Glycolate:NAD+ oxidoreductase, EC 1.1.1.26, 1.1.1.29, 1.1.99.14
   NAD + Glycolate <=> NADH + Glyoxalate + H+  (cytosol)
   Genes: ((1423733_._3_._peg_._3030 or 1423733_._3_._peg_._3032 or 1423733_._3_._peg_._3497 or 1423733_._3_._peg_._3498) and (1423733_._3_._peg_._3030 or 1423733_._3_._peg_._3032 or 1423733_._3_._peg_._3497 or 1423733_._3_._peg_._3498)) or (1423733_._3_._peg_._3030 or 1423733_._3_._peg_._3032 or 1423733_._3_._peg_._3497 or 1423733_._3_._peg_._3498)

9. hydroxypyruvate carboxy-lyase (glycolaldehyde-forming), EC 4.1.1.40
   H+ + Hydroxypyruvate <=> CO2 + Glycolaldehyde  (cytosol)
   Genes: 1423733_._3_._peg_._2802 or 1423733_._3_._peg_._2803 or 1423733_._3_._peg_._4378 or 1423733_._3_._peg_._4379

10. glycolaldehyde:NAD+ oxidoreductase, EC 1.2.1.21
   H2O + NAD + Glycolaldehyde => NADH + 2 H+ + Glycolate  (cytosol)
   Genes: 1423733_._3_._peg_._4295